Cardiolipin Biosynthesis CL(22:5(7Z,10Z,13Z,16Z,19Z)/20:3(11Z,14Z,17Z)/18:0/22:6(4Z,7Z,10Z,13Z,16Z,19Z)) (SMP0334746)

Organism: Mus musculus
Category: Metabolite Pathway / Metabolic

Description
Cardiolipin (CL) is an important component of the inner mitochondrial membrane where it constitutes about 20% of the total lipid composition. It is essential for the optimal function of numerous enzymes that are involved in mitochondrial energy metabolism (Wikipedia). Cardiolipin biosynthesis occurs mainly in the mitochondria, but there also exists an alternative synthesis route for CDP-diacylglycerol that takes place in the endoplasmic reticulum. This second route may supplement this pathway. All membrane-localized enzymes are coloured dark green in the image. First, dihydroxyacetone phosphate (or glycerone phosphate) from glycolysis is used by the cytosolic enzyme glycerol-3-phosphate dehydrogenase [NAD(+)] to synthesize sn-glycerol 3-phosphate. Second, the mitochondrial outer membrane enzyme glycerol-3-phosphate acyltransferase esterifies an acyl-group to the sn-1 position of sn-glycerol 3-phosphate to form 1-acyl-sn-glycerol 3-phosphate (lysophosphatidic acid or LPA). Third, the enzyme 1-acyl-sn-glycerol-3-phosphate acyltransferase converts LPA into phosphatidic acid (PA or 1,2-diacyl-sn-glycerol 3-phosphate) by esterifying an acyl-group to the sn-2 position of the glycerol backbone. PA is then transferred to the inner mitochondrial membrane to continue cardiolipin synthesis. Fourth, magnesium-dependent phosphatidate cytidylyltransferase catalyzes the conversion of PA into CDP-diacylglycerol. Fifth, CDP-diacylglycerol--glycerol-3-phosphate 3-phosphatidyltransferase synthesizes phosphatidylglycerophosphate (PGP). Sixth, phosphatidylglycerophosphatase and protein-tyrosine phosphatase dephosphorylates PGP to form phosphatidylglycerol (PG). Last, cardiolipin synthase catalyzes the synthesis of cardiolipin by transferring a phosphatidyl group from a second CDP-diacylglycerol to PG. It requires a divalent metal cation cofactor.

References
PMID 3027100, PMID 3755721, PMID 3015943, PMID 1721057, PMID 16682971, PMID 16141072